One subsystem of MEint4252 (celawson87/reverseEcology), a genome-scale metabolic model of an organism or community that the file does not name: 5 reactions and 3 genes.
The model file names no subsystems; reactions are grouped by the subsystem or pathway that their identifiers have in BiGG, VMH, KEGG or MetaCyc, so a group may be only a fragment of its pathway.

1. 5-methyltetrahydrofolate:NADP+ oxidoreductase, EC 1.5.1.20
   5-Methyltetrahydrofolate + NADP <-> H+ + 5-10-Methylenetetrahydrofolate + NADPH  (cytosol)
   Genes: MEint4252_CDS_1623

2. 5-methyltetrahydrofolate:NAD+ oxidoreductase, EC 1.5.1.20
   NAD + 5-Methyltetrahydrofolate <-> H+ + NADH + 5-10-Methylenetetrahydrofolate  (cytosol)
   Genes: MEint4252_CDS_1623

3. 5,10-methylenetetrahydrofolate:NADP+ oxidoreductase, EC 1.5.1.5
   5-10-Methylenetetrahydrofolate + NADP <-> 5-10-Methenyltetrahydrofolate + NADPH  (cytosol)
   Genes: MEint4252_CDS_1417 and MEint4252_CDS_1417

4. 5,10-Methenyltetrahydrofolate 5-hydrolase(decyclizing), EC 3.5.4.9
   H2O + 5-10-Methenyltetrahydrofolate <-> 10-Formyltetrahydrofolate + H+  (cytosol)
   Genes: MEint4252_CDS_1417 and MEint4252_CDS_1417

5. 5-Formyltetrahydrofolate cyclo-ligase (ADP-forming), EC 6.3.3.2
   5-Formyltetrahydrofolate + ATP -> ADP + Phosphate + 5-10-Methenyltetrahydrofolate  (cytosol)
   Genes: MEint4252_CDS_1808

Genes: MEint4252_CDS_1623, MEint4252_CDS_1417, MEint4252_CDS_1808

Subsystem: One carbon pool by folate